Metabolism of xenobiotics by cytochrome P450 in Corynebacterium urealyticum DSM 7111
Subsystem of 1267754.3 (emmamglass/Bacterial_Pathogens_GENRE_Database), a genome-scale metabolic model of Corynebacterium urealyticum DSM 7111. It holds 20 reactions and 3 genes.
The model file names no subsystems; reactions are grouped by the subsystem or pathway that their identifiers have in BiGG, VMH, KEGG or MetaCyc, so a group may be only a fragment of its pathway.
The model names genes by KEGG entries, such as mes:Meso_1317. These are probably homologs, not this organism's own genes.

reaction | equation | compartment | EC | gene rule | PMID
Trichloroethanol:NAD+ oxidoreductase | Chloral hydrate + NADH + H+ ⇌ Trichloroethanol + H2O + NAD | cytosol | 1.1.1.1 | mes:Meso_1317 or cur:cu1829 | -
glutathione-S-transferase | 2,3-Epoxyaflatoxin B1 + GSH ⇌ Aflatoxin B1exo-8,9-epoxide-GSH | cytosol | 2.5.1.18 | plu:plu2594 | -
1,1-Dichloroethylene-Epoxide:Glutathione S-(Chloroepoxyethyl)Transferase [2-(S-Glutathionyl)Acetyl-Chloride-Forming] | 2,2-Dichlorooxirane + GSH ⇌ 2-(S-Glutathionyl)acetyl chloride + Cl- + H+ | cytosol | 2.5.1.18 | plu:plu2594 | -
Trichloroethene:Glutathione S-(1,2-Dichlorovinyl)Transferase | TCE + GSH ⇌ DCVG + H+ + Cl- | cytosol | 2.5.1.18 | plu:plu2594 | -
2-(S-Glutathionyl)Acetyl-Chloride:Glutathione 2-(S-Glutathionyl)Acetyltransferase | GSH + 2-(S-Glutathionyl)acetyl chloride ⇌ 2-(S-Glutathionyl)acetyl glutathione + H+ + Cl- | cytosol | 2.5.1.18 | plu:plu2594 | -
Chloroacetyl-Chloride:Glutathione S-Chloroacetyltransferase | Chloroacetyl chloride + GSH ⇌ S-(2-Chloroacetyl)glutathione + H+ + Cl- | cytosol | 2.5.1.18 | plu:plu2594 | -
1-Nitro-5-Hydroxy-6-Glutathionyl-5,6-Dihydronaphthalene Glutathione-Lyase (Epoxide-Forming) | 1-Nitronaphthalene-5,6-oxide + GSH ⇌ 1-Nitro-5-hydroxy-6-glutathionyl-5,6-dihydronaphthalene | cytosol | 2.5.1.18 | plu:plu2594 | -
1-Nitro-7-Hydroxy-8-Glutathionyl-7,8-Dihydronaphthalene Glutathione-Lyase (Epoxide-Forming) | 1-Nitronaphthalene-7,8-oxide + GSH ⇌ 1-Nitro-7-hydroxy-8-glutathionyl-7,8-dihydronaphthalene | cytosol | 2.5.1.18 | plu:plu2594 | -
2,3-Dihydro-2-S-Glutathionyl-3-Hydroxy Bromobenzene Glutathione-Lyase (Epoxide-Forming) | Bromobenzene-2,3-oxide + GSH ⇌ 2,3-Dihydro-2-S-glutathionyl-3-hydroxy bromobenzene | cytosol | 2.5.1.18 | plu:plu2594 | -
7,8-dihydro-7-hydroxy-8-S-glutathionyl-benzo[a]pyrene hydrolase | Benzo[a]pyrene-cis-7,8-dihydrodiol + GSH ⇌ 7,8-Dihydro-7-hydroxy-8-S-glutathionyl-benzo[a]pyrene + H2O | cytosol | 2.5.1.18 | plu:plu2594 | -
(1S)-Hydroxy-(2S)-Glutathionyl-1,2-Dihydronaphthalene Glutathione-Lyase (Epoxide-Forming) | (1S,2R)-Naphthalene epoxide + GSH ⇌ (1S)-Hydroxy-(2S)-glutathionyl-1,2-dihydronaphthalene | cytosol | 2.5.1.18 | plu:plu2594 | -
S-(2,2-Dichloro-1-Hydroxy)Ethyl-Glutathione 2,2-Dichloroacetaldehyde-Lyase (Glutathione-Forming) | 2,2-Dichloroacetaldehyde + GSH ⇌ S-(2,2-Dichloro-1-hydroxy)ethyl glutathione | cytosol | 2.5.1.18 | plu:plu2594 | -
4,5-Dihydro-4-Hydroxy-5-S-Glutathionyl-Benzo[A]Pyrene Glutathione-Lyase (Epoxide-Forming) | Benzo[a]pyrene-4,5-oxide + GSH ⇌ 4,5-Dihydro-4-hydroxy-5-S-glutathionyl-benzo[a]pyrene | cytosol | 2.5.1.18 | plu:plu2594 | -
2-Bromoacetaldehyde:Glutathione S-(Formylmethyl)Transferase | 2-Bromoacetaldehyde + GSH ⇌ HBr + S-(Formylmethyl)glutathione + H+ | cytosol | 2.5.1.18 | plu:plu2594 | -
1,2-Dibromoethane:Glutathione Ethylenetransferase | 1,2-Dibromoethane + GSH ⇌ Glutathione episulfonium ion + H+ + 2 HBr | cytosol | 2.5.1.18 | plu:plu2594 | -
(1R)-Glutathionyl-(2R)-Hydroxy-1,2-Dihydronaphthalene Glutathione-Lyase (Epoxide-Forming) | GSH + (1S,2R)-Naphthalene epoxide ⇌ (1R)-Glutathionyl-(2R)-hydroxy-1,2-dihydronaphthalene | cytosol | 2.5.1.18 | plu:plu2594 | -
3,4-Dihydro-3-Hydroxy-4-S-Glutathionyl Bromobenzene Glutathione-Lyase (Epoxide-Forming) | Bromobenzene-3,4-oxide + GSH ⇌ 3,4-Dihydro-3-hydroxy-4-S-glutathionyl bromobenzene | cytosol | 2.5.1.18 | plu:plu2594 | -
1-Nitro-5-Glutathionyl-6-Hydroxy-5,6-Dihydronaphthalene Glutathione-Lyase (Epoxide-Forming) | GSH + 1-Nitronaphthalene-5,6-oxide ⇌ 1-Nitro-5-glutathionyl-6-hydroxy-5,6-dihydronaphthalene | cytosol | 2.5.1.18 | plu:plu2594 | -
(1R)-Hydroxy-(2R)-Glutathionyl-1,2-Dihydronaphthalene Glutathione-Lyase (Epoxide-Forming) | (1R,2S)-Naphthalene epoxide + GSH ⇌ (1R)-Hydroxy-(2R)-glutathionyl-1,2-dihydronaphthalene | cytosol | 2.5.1.18 | plu:plu2594 | -
1-Nitro-7-Glutathionyl-8-Hydroxy-7,8-Dihydronaphthalene Glutathione-Lyase (Epoxide-Forming) | GSH + 1-Nitronaphthalene-7,8-oxide ⇌ 1-Nitro-7-glutathionyl-8-hydroxy-7,8-dihydronaphthalene | cytosol | 2.5.1.18 | plu:plu2594 | -